# De Novo Triacylglycerol Biosynthesis TG(14:1(9Z)/20:3(8Z,11Z,14Z)/22:5(7Z,10Z,13Z,16Z,19Z)) (SMP0064662, PW065672)

Organism: Mus musculus
Category: Metabolite Pathway / Metabolic
Propagated by homology from SMP0032594

## Description
A triglyceride (TG, triacylglycerol, TAG, or triacylglyceride) is an ester derived from glycerol and three fatty acids. Triglycerides are the main constituents of body fat in humans and other animals, as well as vegetable fat. They are also present in the blood to enable the bidirectional transference of adipose fat and blood glucose from the liver, and are a major component of human skin oils (Wikipedia). De novo biosynthesis of triglycerides is also known as the phosphatidic acid pathway, and it is mainly associated with the liver and adipose tissue. All membrane-localized enzymes are coloured dark green in the image. First, dihydroxyacetone phosphate (or glycerone phosphate) from glycolysis is used by the cytosolic enzyme glycerol-3-phosphate dehydrogenase [NAD(+)] to synthesize sn-glycerol 3-phosphate. Second, the mitochondrial outer membrane enzyme glycerol-3-phosphate acyltransferase esterifies an acyl-group to the sn-1 position of sn-glycerol 3-phosphate to form 1-acyl-sn-glycerol 3-phosphate (lysophosphatidic acid or LPA). The next three steps are localized to the endoplasmic reticulum membrane. The enzyme 1-acyl-sn-glycerol-3-phosphate acyltransferase converts LPA into phosphatidic acid (1,2-diacyl-sn-glycerol 3-phosphate) by esterifying an acyl-group to the sn-2 position of the glycerol backbone. Next, magnesium-dependent phosphatidate phosphatase catalyzes the conversion of phosphatidic acid into diacylglycerol. Last, the enzyme diacylglycerol O-acyltransferase synthesizes triacylglycerol from diacylglycerol and a fatty acyl-CoA.

## Proteins
Diacylglycerol O-acyltransferase 1 (Dgat1, Q9Z2A7); Glycerol-3-phosphate acyltransferase 1, mitochondrial (Gpam, Q61586); Phosphatidate phosphatase LPIN1 (Lpin1, Q91ZP3); 1-acyl-sn-glycerol-3-phosphate acyltransferase beta (Agpat2, Q8K3K7); Glycerol-3-phosphate dehydrogenase [NAD(+)], cytoplasmic (Gpd1, P13707)

## Metabolites
Clupanodonoyl-CoA; Coenzyme A; DG(14:1(9Z)/20:3(8Z,11Z,14Z)/0:0); Dihomo-gamma-Linolenoyl-CoA; Dihydroxyacetone phosphate; Glycerol 3-phosphate; Hydrogen Ion; LPA(14:1(9Z)/0:0); Myristoleoyl-CoA; NAD; NADH; PA(14:1(9Z)/20:3(8Z,11Z,14Z)); Phosphate; TG(14:1(9Z)/20:3(8Z,11Z,14Z)/22:5(7Z,10Z,13Z,16Z,19Z)); Water

## Reactions
1. NADH + Dihydroxyacetone phosphate + Hydrogen Ion => NAD + Glycerol 3-phosphate; enzyme: Glycerol-3-phosphate dehydrogenase [NAD(+)], cytoplasmic (Gpd1)
2. Myristoleoyl-CoA + Glycerol 3-phosphate => Coenzyme A + LPA(14:1(9Z)/0:0); enzyme: Glycerol-3-phosphate acyltransferase 1, mitochondrial (Gpam)
3. Transport: LPA(14:1(9Z)/0:0) [Mitochondrial Outer Membrane] => LPA(14:1(9Z)/0:0) [Endoplasmic Reticulum Membrane]
4. Dihomo-gamma-Linolenoyl-CoA + LPA(14:1(9Z)/0:0) => Coenzyme A + PA(14:1(9Z)/20:3(8Z,11Z,14Z)); enzyme: 1-acyl-sn-glycerol-3-phosphate acyltransferase beta (Agpat2)
5. PA(14:1(9Z)/20:3(8Z,11Z,14Z)) + Water => DG(14:1(9Z)/20:3(8Z,11Z,14Z)/0:0) + Phosphate; enzyme: Phosphatidate phosphatase LPIN1 (Lpin1)
6. Clupanodonoyl-CoA + DG(14:1(9Z)/20:3(8Z,11Z,14Z)/0:0) => TG(14:1(9Z)/20:3(8Z,11Z,14Z)/22:5(7Z,10Z,13Z,16Z,19Z)) + Coenzyme A; enzyme: Diacylglycerol O-acyltransferase 1 (Dgat1)

## Linked pathways
Glycolysis via Dihydroxyacetone phosphate

## References
PMID 8944226, PMID 3027100, PMID 3755721, PMID 3015943, PMID 11792863, PMID 11138012, PMID 16141072